Starch and sucrose metabolism - Salmonella enterica subsp. enterica serovar Typhi P-stx-12
KEGG pathway sex00500
Organism: Salmonella enterica subsp. enterica serovar Typhi P-stx-12 (Prokaryotes > Bacteria > Enterobacteria > Salmonella)
Projected from a reference pathway through KEGG orthologs, so not all of it need apply to this organism.
Only part of this genome's gene assignments is listed here.
Class: Metabolism > Carbohydrate metabolism

## Trehalose biosynthesis, D-glucose-1P => trehalose (module M00565, complete in this genome)
1. D-Glucose 1-phosphate => ADP-glucose. ATP + D-Glucose 1-phosphate <=> Diphosphate + ADP-glucose (R00948, EC 2.7.7.27). Catalysed by glucose-1-phosphate adenylyltransferase: STBHUCCB_42150.
2. ADP-glucose => Amylose. ADP-glucose + Amylose <=> ADP + Amylose (R02421, EC 2.4.1.21). Catalysed by starch synthase: STBHUCCB_42160.
3. Amylose <=> Starch (R02110, EC 2.4.1.18). Catalysed by 1,4-alpha-glucan branching enzyme: STBHUCCB_42130.
4. Starch => Maltodextrin. Starch + n H2O <=> (n+1) Maltodextrin (R11261, EC 3.2.1.68). Catalysed by isoamylase: STBHUCCB_15660.
5. Maltodextrin <=> 1-alpha-D-[(1->4)-alpha-D-Glucosyl](n-1)-alpha-D-glucopyranoside (R01824, EC 5.4.99.15). Catalysed by (1->4)-alpha-D-glucan 1-alpha-D-glucosylmutase: STBHUCCB_15670.
6. 1-alpha-D-[(1->4)-alpha-D-Glucosyl](n-1)-alpha-D-glucopyranoside => alpha,alpha-Trehalose. 1-alpha-D-[(1->4)-alpha-D-Glucosyl](n-1)-alpha-D-glucopyranoside + H2O <=> alpha,alpha-Trehalose + Maltodextrin (R11256, EC 3.2.1.141). Catalysed by maltooligosyltrehalose trehalohydrolase: STBHUCCB_15680.

## Glycogen degradation, glycogen => glucose-6P (module M00855, complete in this genome)
1. Starch => D-Glucose 1-phosphate. Starch + Orthophosphate <=> Amylose + D-Glucose 1-phosphate (R02111, EC 2.4.1.1). Catalysed by glycogen phosphorylase: STBHUCCB_42170, STBHUCCB_42240; 4-alpha-glucanotransferase: STBHUCCB_42250; glycogen debranching enzyme: STBHUCCB_42140.
2. D-Glucose 1-phosphate <=> D-Glucose 6-phosphate (R08639, EC 5.4.2.2). Catalysed by phosphoglucomutase: STBHUCCB_23060.

## Further reactions
- D-Glucose 1-phosphate => UDP-glucose. UTP + D-Glucose 1-phosphate <=> Diphosphate + UDP-glucose (R00289, EC 2.7.7.9). Catalysed by UTP--glucose-1-phosphate uridylyltransferase: STBHUCCB_17680, STBHUCCB_8260.
- D-Glucose 1-phosphate => CDP-glucose. CTP + D-Glucose 1-phosphate <=> Diphosphate + CDP-glucose (R00956, EC 2.7.7.33). Catalysed by glucose-1-phosphate cytidylyltransferase: STBHUCCB_8320.
- D-Glucose => D-Glucose 6-phosphate. ATP + D-Glucose <=> ADP + D-Glucose 6-phosphate (R00299, EC 2.7.1.2). Catalysed by glucokinase: STBHUCCB_4870.
- alpha,alpha-Trehalose => D-Glucose. alpha,alpha-Trehalose + H2O <=> 2 D-Glucose (R00010, EC 3.2.1.28). Catalysed by alpha,alpha-trehalase: STBHUCCB_11580, STBHUCCB_41340.
- D-Glucose 6-phosphate <=> D-Fructose 6-phosphate (R00771, EC 5.3.1.9). Catalysed by glucose-6-phosphate isomerase: STBHUCCB_43660.
- UDP-glucose + D-Glucose 6-phosphate => alpha,alpha'-Trehalose 6-phosphate. UDP-glucose + alpha-D-Glucose 6-phosphate <=> UDP + alpha,alpha'-Trehalose 6-phosphate (R02737, EC 2.4.1.15). Catalysed by trehalose 6-phosphate synthase: STBHUCCB_10190.
- alpha,alpha'-Trehalose 6-phosphate => D-Glucose + D-Glucose 6-phosphate. H2O + alpha,alpha'-Trehalose 6-phosphate <=> D-Glucose + D-Glucose 6-phosphate (R00837, EC 3.2.1.93). Catalysed by trehalose-6-phosphate hydrolase: STBHUCCB_47410.
- alpha,alpha'-Trehalose 6-phosphate => alpha,alpha-Trehalose. alpha,alpha'-Trehalose 6-phosphate + H2O <=> alpha,alpha-Trehalose + Orthophosphate (R02778, EC 3.1.3.12). Catalysed by trehalose 6-phosphate phosphatase: STBHUCCB_10180.
- alpha,alpha-Trehalose => alpha,alpha'-Trehalose 6-phosphate. alpha,alpha-Trehalose + Protein N(pi)-phospho-L-histidine <=> alpha,alpha'-Trehalose 6-phosphate + Protein histidine (R02780, EC 2.7.1.201). Catalysed by sugar PTS system EIIA component: STBHUCCB_4600; trehalose PTS system EIIBC or EIIBCA component: STBHUCCB_47420.
- Cellobiose => D-Glucose. Cellobiose + H2O <=> 2 D-Glucose (R00306, EC 3.2.1.21). Catalysed by beta-glucosidase: STBHUCCB_7380.
- Cellobiose => 6-Phospho-beta-D-glucosyl-(1,4)-D-glucose. Protein N(pi)-phospho-L-histidine + Cellobiose <=> Protein histidine + 6-Phospho-beta-D-glucosyl-(1,4)-D-glucose (R11172, EC 2.7.1.205). Catalysed by cellobiose PTS system EIIA component: STBHUCCB_12820; cellobiose PTS system EIIB component: STBHUCCB_12800; cellobiose PTS system EIIC component: STBHUCCB_12810.
- 6-Phospho-beta-D-glucosyl-(1,4)-D-glucose => D-Glucose 6-phosphate + D-Glucose. 6-Phospho-beta-D-glucosyl-(1,4)-D-glucose + H2O <=> D-Glucose + D-Glucose 6-phosphate (R00839, EC 3.2.1.86). Catalysed by 6-phospho-beta-glucosidase: STBHUCCB_12840; 6-phospho-beta-glucosidase: STBHUCCB_31290, STBHUCCB_39430.
- Cellodextrin => Cellobiose + D-Glucose. Cellodextrin + (n-2) H2O <=> (n-2) D-Glucose + Cellobiose (R02887, EC 3.2.1.21). Catalysed by beta-glucosidase: STBHUCCB_7380.
- Starch <=> Dextrin + Maltose (R02112, EC 3.2.1.1). Catalysed by alpha-amylase: STBHUCCB_40680, STBHUCCB_9830.
- Maltose => D-Glucose. Maltose + H2O <=> 2 D-Glucose (R00028, EC 3.2.1.20). Catalysed by alpha-glucosidase: STBHUCCB_26040.
- Maltose => Maltose 6'-phosphate. Protein N(pi)-phospho-L-histidine + Maltose <=> Protein histidine + Maltose 6'-phosphate (R04111, EC 2.7.1.208). Catalysed by sugar PTS system EIIA component: STBHUCCB_4600.
- Maltose => D-Glucose + Amylose. Amylose + n D-Glucose <=> n Maltose (R05196, EC 2.4.1.25). Catalysed by 4-alpha-glucanotransferase: STBHUCCB_42250.
- Maltodextrin => Maltose. Maltodextrin + H2O <=> Maltose (R11262, EC 3.2.1.1). Catalysed by alpha-amylase: STBHUCCB_40680, STBHUCCB_9830.
- Sucrose => D-Glucose + D-Fructose. Sucrose + H2O <=> D-Fructose + D-Glucose (R00801, EC 3.2.1.20). Catalysed by alpha-glucosidase: STBHUCCB_26040.
- D-Fructose => D-Fructose 6-phosphate. ATP + D-Fructose <=> ADP + D-Fructose 6-phosphate (R00760, EC 2.7.1.4). Catalysed by fructokinase: STBHUCCB_26160.
- Sucrose => Sucrose 6-phosphate. Sucrose + Protein N(pi)-phospho-L-histidine <=> Sucrose 6-phosphate + Protein histidine (R00811, EC 2.7.1.211). Catalysed by sucrose PTS system EIIBCA or EIIBC component: STBHUCCB_3080.
- UDP-glucose => Cellulose. UDP-glucose + Cellulose <=> UDP + Cellulose (R02889, EC 2.4.1.12). Catalysed by cellulose synthase (UDP-forming): STBHUCCB_41150.
- beta-D-Glucoside => D-Glucose. beta-D-Glucoside + H2O <=> D-Glucose + ROH (R03527, EC 3.2.1.21). Catalysed by beta-glucosidase: STBHUCCB_7380.

## Modules complete in this genome
- Trehalose biosynthesis, D-glucose-1P => trehalose (M00565)
- Glycogen degradation, glycogen => glucose-6P (M00855)
- Glycogen biosynthesis, glucose-1P => glycogen/starch (M00854)
